A KEGG organism pathway
Organism: Castellaniella ginsengisoli (Prokaryotes > Bacteria > Betaproteobacteria > Castellaniella) (part 2 of 2)
Projected from a reference pathway through KEGG orthologs, so not all of it need apply to this organism.

## Further reactions
  (S)-3-Hydroxybutanoyl-CoA <=> Acetoacetyl-CoA. (S)-3-Hydroxybutanoyl-CoA + NADP+ <=> Acetoacetyl-CoA + NADPH + H+ (R01976, EC 1.1.1.157). Catalysed by 3-hydroxybutyryl-CoA dehydrogenase: ABRZ00_04875.
  L-Glutamate <=> L-Glutamine. 2 L-Glutamate + NADP+ <=> L-Glutamine + 2-Oxoglutarate + NADPH + H+ (R00114, EC 1.4.1.13). Catalysed by glutamate synthase (NADPH) large chain: ABRZ00_05810; glutamate synthase (NADPH) small chain: ABRZ00_05805.
  L-Glutamate <=> 2-Oxoglutarate. L-Glutamate + NAD+ + H2O <=> 2-Oxoglutarate + Ammonia + NADH + H+ (R00243, EC 1.4.1.3). Catalysed by glutamate dehydrogenase (NAD(P)+): ABRZ00_03840.
  2-Oxoglutarate <=> Succinyl-CoA. 2-Oxoglutarate + CoA + NAD+ <=> Succinyl-CoA + CO2 + NADH + H+ (R08549, EC 1.2.1.105). Catalysed by 2-oxoglutarate dehydrogenase E1 component: ABRZ00_09720; dihydrolipoyl dehydrogenase: lpdA, ABRZ00_12380; 2-oxoglutarate dehydrogenase E2 component (dihydrolipoamide succinyltransferase): odhB (ABRZ00_09725).
  4-Aminobutanoate <=> Succinate semialdehyde. 4-Aminobutanoate + 2-Oxoglutarate <=> Succinate semialdehyde + L-Glutamate (R01648, EC 2.6.1.19). Catalysed by 4-aminobutyrate aminotransferase: gabT (ABRZ00_09765).
  4-Aminobutanoate <=> Succinate semialdehyde. 4-Aminobutanoate + Pyruvate <=> Succinate semialdehyde + L-Alanine (R10178, EC 2.6.1.96). Catalysed by 4-aminobutyrate---pyruvate transaminase: ABRZ00_09775.
  L-Glutamate <=> L-Glutamyl-tRNA(Glu). tRNA(Glu) + L-Glutamate + ATP <=> L-Glutamyl-tRNA(Glu) + Diphosphate + AMP (R05578, EC 6.1.1.17). Catalysed by glutamyl-tRNA synthetase: gltX (ABRZ00_06705).
  L-Glutamyl-tRNA(Glu) <=> (S)-4-Amino-5-oxopentanoate. L-Glutamyl-tRNA(Glu) + NADPH + H+ <=> (S)-4-Amino-5-oxopentanoate + tRNA(Glu) + NADP+ (R04109, EC 1.2.1.70). Catalysed by glutamyl-tRNA reductase: hemA (ABRZ00_03915).
  (S)-4-Amino-5-oxopentanoate <=> 5-Aminolevulinate. 5-Aminolevulinate <=> (S)-4-Amino-5-oxopentanoate (R02272, EC 5.4.3.8). Catalysed by glutamate-1-semialdehyde 2,1-aminomutase: hemL (ABRZ00_06585).
  5-Aminolevulinate <=> Porphobilinogen. 2 5-Aminolevulinate <=> Porphobilinogen + 2 H2O (R00036, EC 4.2.1.24). Catalysed by porphobilinogen synthase: hemB (ABRZ00_04625).
  Porphobilinogen <=> Hydroxymethylbilane. 4 Porphobilinogen + H2O <=> Hydroxymethylbilane + 4 Ammonia (R00084, EC 2.5.1.61). Catalysed by hydroxymethylbilane synthase: hemC (ABRZ00_13020).
  Hydroxymethylbilane <=> Uroporphyrinogen III. Hydroxymethylbilane <=> Uroporphyrinogen III + H2O (R03165, EC 4.2.1.75). Catalysed by uroporphyrinogen-III synthase: ABRZ00_13015.
  Uroporphyrinogen III <=> Precorrin 2. 2 S-Adenosyl-L-methionine + Uroporphyrinogen III <=> 2 S-Adenosyl-L-homocysteine + Precorrin 2 (R03194, EC 2.1.1.107). Catalysed by uroporphyrin-III C-methyltransferase / precorrin-2 dehydrogenase / sirohydrochlorin ferrochelatase: cysG (ABRZ00_02530), ABRZ00_06265, cobA (ABRZ00_06270); uroporphyrin-III C-methyltransferase: ABRZ00_13010.
  Precorrin 2 <=> Sirohydrochlorin. Precorrin 2 + NAD+ <=> Sirohydrochlorin + NADH + H+ (R03947, EC 1.3.1.76). Catalysed by uroporphyrin-III C-methyltransferase / precorrin-2 dehydrogenase / sirohydrochlorin ferrochelatase: cysG, ABRZ00_06265, cobA.
  Isocitrate <=> Glyoxylate. Isocitrate <=> Succinate + Glyoxylate (R00479, EC 4.1.3.1). Catalysed by isocitrate/methylisocitrate lyase: aceA.
  3-Phospho-D-glycerate <=> 3-Phosphonooxypyruvate. 3-Phospho-D-glycerate + NAD+ <=> 3-Phosphonooxypyruvate + NADH + H+ (R01513, EC 1.1.1.95). Catalysed by D-3-phosphoglycerate dehydrogenase / 2-oxoglutarate reductase: serA (ABRZ00_08275).
  D-Ribose 5-phosphate <=> 5-Phospho-alpha-D-ribose 1-diphosphate. ATP + D-Ribose 5-phosphate <=> AMP + 5-Phospho-alpha-D-ribose 1-diphosphate (R01049, EC 2.7.6.1). Catalysed by ribose-phosphate pyrophosphokinase: ABRZ00_07900.
  Delta1-Piperideine-2-carboxylate <=> L-Pipecolate. L-Pipecolate + NAD+ <=> Delta1-Piperideine-2-carboxylate + NADH + H+ (R02201, EC 1.5.1.1). Catalysed by 1-piperideine-2-carboxylate/1-pyrroline-2-carboxylate reductase [NAD(P)H]: ABRZ00_08010.
  L-Serine <=> O-Acetyl-L-serine. L-Serine + Acetyl-CoA <=> O-Acetyl-L-serine + CoA (R00586, EC 2.3.1.30). Catalysed by serine O-acetyltransferase: cysE (ABRZ00_02475).
  Hydrogen sulfide + O-Acetyl-L-serine <=> Acetate + L-Cysteine. O-Acetyl-L-serine + Hydrogen sulfide <=> L-Cysteine + Acetate (R00897, EC 2.5.1.47). Catalysed by cysteine synthase: ABRZ00_09310.
  L-Serine <=> 5,10-Methylenetetrahydromethanopterin. L-Serine + 5,6,7,8-Tetrahydromethanopterin <=> 5,10-Methylenetetrahydromethanopterin + Glycine + H2O (R09099, EC 2.1.2.1). Catalysed by glycine hydroxymethyltransferase: glyA.
  2-Phospho-D-glycerate <=> 3-Phospho-D-glycerate (R01518, EC 5.4.2.11). Catalysed by 2,3-bisphosphoglycerate-dependent phosphoglycerate mutase: gpmA (ABRZ00_03655).
  6-Phospho-D-gluconate <=> 6-Phospho-2-dehydro-D-gluconate. 6-Phospho-D-gluconate + NAD+ <=> 6-Phospho-2-dehydro-D-gluconate + NADH + H+ (R02032, EC 1.1.1.43). Catalysed by phosphogluconate 2-dehydrogenase: ABRZ00_02205.
  6-Phospho-D-gluconate <=> 6-Phospho-2-dehydro-D-gluconate. 6-Phospho-D-gluconate + NADP+ <=> 6-Phospho-2-dehydro-D-gluconate + NADPH + H+ (R02034, EC 1.1.1.43). Catalysed by phosphogluconate 2-dehydrogenase: ABRZ00_02205.
  alpha-D-Glucose 6-phosphate <=> beta-D-Fructose 6-phosphate (R02740, EC 5.3.1.9). Catalysed by glucose-6-phosphate isomerase: pgi.
  Homogentisate <=> 4-Maleylacetoacetate. Homogentisate + Oxygen <=> 4-Maleylacetoacetate (R02519, EC 1.13.11.5). Catalysed by homogentisate 1,2-dioxygenase: ABRZ00_04055.
  4-Maleylacetoacetate <=> 4-Fumarylacetoacetate (R03181, EC 5.2.1.2). Catalysed by maleylacetoacetate isomerase: maiA (ABRZ00_04060).
  3-Fumarylpyruvate <=> Fumarate + Pyruvate. 3-Fumarylpyruvate + H2O <=> Fumarate + Pyruvate (R01085, EC 3.7.1.20). Catalysed by fumarylpyruvate hydrolase: ABRZ00_12995.
  4-Hydroxybenzoate <=> Phenol. 4-Hydroxybenzoate <=> Phenol + CO2 (R01238, EC 4.1.1.61). Catalysed by flavin prenyltransferase: ABRZ00_03895.
  Phenol <=> Catechol. Phenol + Oxygen + NADPH + H+ <=> Catechol + NADP+ + H2O (R00815, EC 1.14.13.7). Catalysed by phenol 2-monooxygenase (NADPH): ABRZ00_01415.
  3,4-Dihydroxybenzoate <=> 4-Carboxy-2-hydroxymuconate semialdehyde. 3,4-Dihydroxybenzoate + Oxygen <=> 4-Carboxy-2-hydroxymuconate semialdehyde (R01632, EC 1.13.11.8). Catalysed by protocatechuate 4,5-dioxygenase, alpha chain: ligA (ABRZ00_13665), ABRZ00_13740; protocatechuate 4,5-dioxygenase, beta chain: ABRZ00_13660, ABRZ00_13735.
  4-Hydroxybenzoate <=> 3,4-Dihydroxybenzoate. 4-Hydroxybenzoate + Oxygen + NADPH + H+ <=> 3,4-Dihydroxybenzoate + NADP+ + H2O (R01298, EC 1.14.13.2). Catalysed by p-hydroxybenzoate 3-monooxygenase: pobA (ABRZ00_13750).
  S-(Hydroxymethyl)glutathione <=> S-Formylglutathione. S-(Hydroxymethyl)glutathione + NAD+ <=> S-Formylglutathione + NADH + H+ (R06983, EC 1.1.1.284). Catalysed by S-(hydroxymethyl)glutathione dehydrogenase / alcohol dehydrogenase: ABRZ00_08040.
  S-Formylglutathione <=> Formate. S-Formylglutathione + H2O <=> Formate + Glutathione (R00527, EC 3.1.2.12). Catalysed by S-formylglutathione hydrolase: fghA (ABRZ00_08045).
  3-Cresol <=> 2,3-Dihydroxytoluene. 3-Cresol + Oxygen + NADPH + H+ <=> 2,3-Dihydroxytoluene + NADP+ + H2O (R03566, EC 1.14.13.7). Catalysed by phenol 2-monooxygenase (NADPH): ABRZ00_01415.
  D-Gluconic acid <=> 6-Phospho-D-gluconate. ATP + D-Gluconic acid <=> ADP + 6-Phospho-D-gluconate (R01737, EC 2.7.1.12). Catalysed by gluconokinase: ABRZ00_04935.
  D-Gluconic acid <=> 2-Keto-D-gluconic acid. D-Gluconic acid + FAD <=> 2-Keto-D-gluconic acid + FADH2 (R01741, EC 1.1.99.3). Catalysed by gluconate 2-dehydrogenase alpha chain: ABRZ00_01230; gluconate 2-dehydrogenase gamma chain: ABRZ00_01225.
  L-Aspartate 4-semialdehyde <=> (2S,4S)-4-Hydroxy-2,3,4,5-tetrahydrodipicolinate. L-Aspartate 4-semialdehyde + Pyruvate <=> (2S,4S)-4-Hydroxy-2,3,4,5-tetrahydrodipicolinate + H2O (R10147, EC 4.3.3.7). Catalysed by 4-hydroxy-tetrahydrodipicolinate synthase: dapA (ABRZ00_02540), dapA (ABRZ00_07170).
  Ectoine <=> 5-Hydroxyectoine. Ectoine + 2-Oxoglutarate + Oxygen <=> 5-Hydroxyectoine + Succinate + CO2 (R08050, EC 1.14.11.55). Catalysed by ectoine hydroxylase: thpD (ABRZ00_00810).
  2-Hydroxy-5-carboxymethylmuconate semialdehyde <=> 5-Carboxymethyl-2-hydroxymuconate. 2-Hydroxy-5-carboxymethylmuconate semialdehyde + NADP+ + H2O <=> 5-Carboxymethyl-2-hydroxymuconate + NADPH + H+ (R04419, EC 1.1.1.312). Catalysed by 2-hydroxy-4-carboxymuconate semialdehyde hemiacetal dehydrogenase: ABRZ00_13655.
  3-Hydroxypimeloyl-CoA <=> 3-Oxopimeloyl-CoA. 3-Hydroxypimeloyl-CoA + NAD+ <=> 3-Oxopimeloyl-CoA + NADH + H+ (R05305, EC 1.1.1.35). Catalysed by 3-hydroxyacyl-CoA dehydrogenase / enoyl-CoA hydratase / 3-hydroxybutyryl-CoA epimerase: ABRZ00_05555; 3-hydroxyacyl-CoA dehydrogenase: ABRZ00_05955.
  3-Oxopimeloyl-CoA <=> Glutaryl-CoA. 3-Oxopimeloyl-CoA + CoA <=> Glutaryl-CoA + Acetyl-CoA (R05586, EC 2.3.1.16). Catalysed by acetyl-CoA acyltransferase: ABRZ00_05190, ABRZ00_05960.
  Xanthine <=> Urate. Xanthine + NAD+ + H2O <=> Urate + NADH + H+ (R02103, EC 1.17.1.4). Catalysed by xanthine dehydrogenase small subunit: xdhA (ABRZ00_05040); xanthine dehydrogenase large subunit: xdhB (ABRZ00_05035).
  5-Hydroxyisourate <=> 5-Hydroxy-2-oxo-4-ureido-2,5-dihydro-1H-imidazole-5-carboxylate. 5-Hydroxyisourate + H2O <=> 5-Hydroxy-2-oxo-4-ureido-2,5-dihydro-1H-imidazole-5-carboxylate (R06601, EC 3.5.2.17). Catalysed by 5-hydroxyisourate hydrolase: uraH (ABRZ00_00005).
  (S)-Allantoin <=> Allantoate. (S)-Allantoin + H2O <=> Allantoate (R02425, EC 3.5.2.5). Catalysed by allantoinase: puuE (ABRZ00_13960).
  Allantoate <=> (S)-Ureidoglycolate + Urea. Allantoate + H2O <=> (S)-Ureidoglycolate + Urea (R02422, EC 3.5.3.4). Catalysed by allantoicase: alc (ABRZ00_13955).
  Ammonia <=> L-Glutamine. ATP + L-Glutamate + Ammonia <=> ADP + Orthophosphate + L-Glutamine (R00253, EC 6.3.1.2). Catalysed by glutamine synthetase: glnA (ABRZ00_11885).
  (S)-Ureidoglycine <=> (S)-Ureidoglycolate. (S)-Ureidoglycine + H2O <=> (S)-Ureidoglycolate + Ammonia (R05554, EC 3.5.3.26). Catalysed by (S)-ureidoglycine aminohydrolase: ABRZ00_08610.
  Sulfate <=> Adenylyl sulfate. ADP + Sulfate <=> Orthophosphate + Adenylyl sulfate (R00530, EC 2.7.7.5). Catalysed by sulfate adenylyltransferase (ADP) / ATP adenylyltransferase: ABRZ00_02400.
  Hydrogen sulfide <=> Polysulfide. n Hydrogen sulfide + n Quinone <=> Polysulfide + n Hydroquinone (R10152, EC 1.8.5.4). Catalysed by sulfide:quinone oxidoreductase: ABRZ00_12105.
  Thiosulfate <=> Sulfite. Thiosulfate + Cyanide ion <=> Sulfite + Thiocyanate (R01931, EC 2.8.1.1). Catalysed by thiosulfate/3-mercaptopyruvate sulfurtransferase: ABRZ00_09990, ABRZ00_13910.
  Parapyruvate <=> Pyruvate. Parapyruvate <=> 2 Pyruvate (R00008, EC 4.1.3.17). Catalysed by 4-hydroxy-4-methyl-2-oxoglutarate aldolase: ligK (ABRZ00_13675).
  D-Glucose 1-phosphate <=> UDP-glucose. UTP + D-Glucose 1-phosphate <=> Diphosphate + UDP-glucose (R00289, EC 2.7.7.9). Catalysed by UTP--glucose-1-phosphate uridylyltransferase: galU (ABRZ00_04380).
  4-Carboxy-4-hydroxy-2-oxoadipate <=> Pyruvate + Oxaloacetate. 4-Carboxy-4-hydroxy-2-oxoadipate <=> Oxaloacetate + Pyruvate (R00350, EC 4.1.3.17). Catalysed by 4-hydroxy-4-methyl-2-oxoglutarate aldolase: ligK.
  O-Phospho-L-serine <=> L-Serine. O-Phospho-L-serine + H2O <=> L-Serine + Orthophosphate (R00582, EC 3.1.3.3). Catalysed by phosphoserine phosphatase: serB (ABRZ00_02290).
  Ethanol <=> Acetaldehyde. Ethanol + NAD+ <=> Acetaldehyde + NADH + H+ (R00754, EC 1.1.1.1). Catalysed by S-(hydroxymethyl)glutathione dehydrogenase / alcohol dehydrogenase: ABRZ00_08040.
  D-Fructose 1-phosphate <=> Glycerone phosphate. D-Fructose 1-phosphate <=> Glycerone phosphate + D-Glyceraldehyde (R02568, EC 4.1.2.13). Catalysed by fructose-bisphosphate aldolase, class II: fba.
  alpha-D-Glucose <=> beta-D-Glucose (R01602, EC 5.1.3.3). Catalysed by aldose 1-epimerase: ABRZ00_03280.
  D-Glucose 1-phosphate <=> alpha-D-Glucose 6-phosphate (R00959, EC 5.4.2.2). Catalysed by phosphomannomutase / phosphoglucomutase: ABRZ00_07860.
  Benzoyl phosphate <=> Benzoate. Benzoyl phosphate + H2O <=> Benzoate + Orthophosphate (R01421, EC 3.6.1.7). Catalysed by acylphosphatase: ABRZ00_12095.
  Pyridoxamine <=> Pyridoxal. Pyridoxamine + H2O + Oxygen <=> Pyridoxal + Ammonia + Hydrogen peroxide (R01710, EC 1.4.3.5). Catalysed by pyridoxamine 5'-phosphate oxidase: pdxH (ABRZ00_08890).
  Pyridoxine <=> Pyridoxal. Pyridoxine + Oxygen <=> Pyridoxal + Hydrogen peroxide (R01711, EC 1.4.3.5). Catalysed by pyridoxamine 5'-phosphate oxidase: pdxH.
  L-Homoserine <=> O-Phospho-L-homoserine. ATP + L-Homoserine <=> ADP + O-Phospho-L-homoserine (R01771, EC 2.7.1.39). Catalysed by homoserine kinase type II: ABRZ00_12575.
  O-Phospho-L-homoserine <=> L-Threonine. O-Phospho-L-homoserine + H2O <=> L-Threonine + Orthophosphate (R01466, EC 4.2.3.1). Catalysed by threonine synthase: thrC (ABRZ00_10075).
  L-Homoserine <=> L-Aspartate 4-semialdehyde. L-Homoserine + NAD+ <=> L-Aspartate 4-semialdehyde + NADH + H+ (R01773, EC 1.1.1.3). Catalysed by homoserine dehydrogenase: ABRZ00_10070.
  L-Homoserine <=> L-Aspartate 4-semialdehyde. L-Homoserine + NADP+ <=> L-Aspartate 4-semialdehyde + NADPH + H+ (R01775, EC 1.1.1.3). Catalysed by homoserine dehydrogenase: ABRZ00_10070.
  L-Homoserine <=> O-Succinyl-L-homoserine. Succinyl-CoA + L-Homoserine <=> CoA + O-Succinyl-L-homoserine (R01777, EC 2.3.1.46). Catalysed by homoserine O-acetyltransferase/O-succinyltransferase: ABRZ00_06395.
  N-Succinyl-LL-2,6-diaminoheptanedioate <=> LL-2,6-Diaminoheptanedioate. N-Succinyl-LL-2,6-diaminoheptanedioate + H2O <=> Succinate + LL-2,6-Diaminoheptanedioate (R02734, EC 3.5.1.18). Catalysed by succinyl-diaminopimelate desuccinylase: dapE (ABRZ00_11175), ABRZ00_13950.
  LL-2,6-Diaminoheptanedioate <=> meso-2,6-Diaminoheptanedioate (R02735, EC 5.1.1.7). Catalysed by diaminopimelate epimerase: dapF (ABRZ00_04195).
  meso-2,6-Diaminoheptanedioate <=> L-Lysine. meso-2,6-Diaminoheptanedioate <=> L-Lysine + CO2 (R00451, EC 4.1.1.20). Catalysed by diaminopimelate decarboxylase: lysA (ABRZ00_04595).
  Vanillate <=> 3,4-Dihydroxybenzoate. Vanillate + Oxygen + NADH + H+ <=> 3,4-Dihydroxybenzoate + NAD+ + H2O + Formaldehyde (R05274, EC 1.14.13.82). Catalysed by vanillate monooxygenase: ABRZ00_13720; vanillate monooxygenase ferredoxin subunit: ABRZ00_13715.
  3-Hydroxy-3-(4-methylpent-3-en-1-yl)glutaryl-CoA <=> 7-Methyl-3-oxo-6-octenoyl-CoA. 3-Hydroxy-3-(4-methylpent-3-en-1-yl)glutaryl-CoA <=> 7-Methyl-3-oxo-6-octenoyl-CoA + Acetate (R08090, EC 4.1.3.4). Catalysed by hydroxymethylglutaryl-CoA lyase: ABRZ00_03745.
  7-Methyl-3-oxo-6-octenoyl-CoA <=> 5-Methylhex-4-enoyl-CoA + Acetyl-CoA. 7-Methyl-3-oxo-6-octenoyl-CoA + CoA <=> 5-Methylhex-4-enoyl-CoA + Acetyl-CoA (R08091, EC 2.3.1.16). Catalysed by acetyl-CoA acyltransferase: ABRZ00_05190, ABRZ00_05960.
  (2E)-5-Methylhexa-2,4-dienoyl-CoA <=> 3-Hydroxy-5-methylhex-4-enoyl-CoA. (2E)-5-Methylhexa-2,4-dienoyl-CoA + H2O <=> 3-Hydroxy-5-methylhex-4-enoyl-CoA (R08093, EC 4.2.1.17). Catalysed by enoyl-CoA hydratase: ABRZ00_06890; 3-hydroxyacyl-CoA dehydrogenase / enoyl-CoA hydratase / 3-hydroxybutyryl-CoA epimerase: ABRZ00_05555.
  3-Hydroxy-5-methylhex-4-enoyl-CoA <=> 5-Methyl-3-oxo-4-hexenoyl-CoA. 3-Hydroxy-5-methylhex-4-enoyl-CoA + NAD+ <=> 5-Methyl-3-oxo-4-hexenoyl-CoA + NADH + H+ (R08094, EC 1.1.1.35). Catalysed by 3-hydroxyacyl-CoA dehydrogenase / enoyl-CoA hydratase / 3-hydroxybutyryl-CoA epimerase: ABRZ00_05555.
  5-Methyl-3-oxo-4-hexenoyl-CoA <=> 3-Methylcrotonyl-CoA. 5-Methyl-3-oxo-4-hexenoyl-CoA + CoA <=> 3-Methylcrotonyl-CoA + Acetyl-CoA (R08095, EC 2.3.1.16). Catalysed by acetyl-CoA acyltransferase: ABRZ00_05190, ABRZ00_05960.
  O-Phospho-L-serine <=> 3-Phosphonooxypyruvate. O-Phospho-L-serine + 2-Oxoglutarate <=> 3-Phosphonooxypyruvate + L-Glutamate (R04173, EC 2.6.1.52). Catalysed by phosphoserine aminotransferase: serC (ABRZ00_01060).
  2,3,4,5-Tetrahydrodipicolinate <=> (2S,4S)-4-Hydroxy-2,3,4,5-tetrahydrodipicolinate. 2,3,4,5-Tetrahydrodipicolinate + NAD+ + H2O <=> (2S,4S)-4-Hydroxy-2,3,4,5-tetrahydrodipicolinate + NADH + H+ (R04198, EC 1.17.1.8). Catalysed by 4-hydroxy-tetrahydrodipicolinate reductase: dapB (ABRZ00_01335).
  2,3,4,5-Tetrahydrodipicolinate <=> (2S,4S)-4-Hydroxy-2,3,4,5-tetrahydrodipicolinate. 2,3,4,5-Tetrahydrodipicolinate + NADP+ + H2O <=> (2S,4S)-4-Hydroxy-2,3,4,5-tetrahydrodipicolinate + NADPH + H+ (R04199, EC 1.17.1.8). Catalysed by 4-hydroxy-tetrahydrodipicolinate reductase: dapB.
  Protoanemonin <=> cis-Acetylacrylate. Protoanemonin + H2O <=> cis-Acetylacrylate (R05510, EC 3.1.1.45). Catalysed by carboxymethylenebutenolidase: ABRZ00_01535, yghX (ABRZ00_01775).
  2-Hydroxy-2-hydropyrone-4,6-dicarboxylate <=> 2-Pyrone-4,6-dicarboxylate. 2-Hydroxy-2-hydropyrone-4,6-dicarboxylate + NAD+ <=> 2-Pyrone-4,6-dicarboxylate + NADH + H+ (R04278, EC 1.1.1.312). Catalysed by 2-hydroxy-4-carboxymuconate semialdehyde hemiacetal dehydrogenase: ABRZ00_13655.
  2-Pyrone-4,6-dicarboxylate <=> (1E)-4-Oxobut-1-ene-1,2,4-tricarboxylate. 2-Pyrone-4,6-dicarboxylate + H2O <=> (1E)-4-Oxobut-1-ene-1,2,4-tricarboxylate (R04277, EC 3.1.1.57). Catalysed by 2-pyrone-4,6-dicarboxylate lactonase: ABRZ00_13670.
  2-Hydroxy-2-hydropyrone-4,6-dicarboxylate <=> 2-Pyrone-4,6-dicarboxylate. 2-Hydroxy-2-hydropyrone-4,6-dicarboxylate + NADP+ <=> 2-Pyrone-4,6-dicarboxylate + NADPH + H+ (R04279, EC 1.1.1.312). Catalysed by 2-hydroxy-4-carboxymuconate semialdehyde hemiacetal dehydrogenase: ABRZ00_13655.
  2,3,4,5-Tetrahydrodipicolinate <=> N-Succinyl-2-L-amino-6-oxoheptanedioate. Succinyl-CoA + 2,3,4,5-Tetrahydrodipicolinate + H2O <=> CoA + N-Succinyl-2-L-amino-6-oxoheptanedioate (R04365, EC 2.3.1.117). Catalysed by 2,3,4,5-tetrahydropyridine-2,6-dicarboxylate N-succinyltransferase: dapD (ABRZ00_11180).
  N-Succinyl-LL-2,6-diaminoheptanedioate <=> N-Succinyl-2-L-amino-6-oxoheptanedioate. N-Succinyl-LL-2,6-diaminoheptanedioate + 2-Oxoglutarate <=> N-Succinyl-2-L-amino-6-oxoheptanedioate + L-Glutamate (R04475, EC 2.6.1.17). Catalysed by acetylornithine/N-succinyldiaminopimelate aminotransferase: ABRZ00_05120.
  4-Carboxy-4-hydroxy-2-oxoadipate <=> (1E,3E)-4-Hydroxybuta-1,3-diene-1,2,4-tricarboxylate. 4-Carboxy-4-hydroxy-2-oxoadipate <=> (1E)-4-Oxobut-1-ene-1,2,4-tricarboxylate + H2O (R04478, EC 4.2.1.83). Catalysed by 4-oxalmesaconate hydratase: ABRZ00_13680.
  (1E,3E)-4-Hydroxybuta-1,3-diene-1,2,4-tricarboxylate <=> (1E)-4-Oxobut-1-ene-1,2,4-tricarboxylate. (1E)-4-Oxobut-1-ene-1,2,4-tricarboxylate <=> (1E,3E)-4-Hydroxybuta-1,3-diene-1,2,4-tricarboxylate (R07839, EC 5.3.2.8). Catalysed by 4-oxalomesaconate tautomerase: ABRZ00_13685.
  cis-4-Carboxymethylenebut-2-en-4-olide <=> 2-Maleylacetate. cis-4-Carboxymethylenebut-2-en-4-olide + H2O <=> 2-Maleylacetate (R03893, EC 3.1.1.45). Catalysed by carboxymethylenebutenolidase: ABRZ00_01535, yghX.
  Chloroacetaldehyde <=> Chloroacetic acid. Chloroacetaldehyde + NAD+ + H2O <=> Chloroacetic acid + NADH + H+ (R05286, EC 1.2.1.3). Catalysed by aldehyde dehydrogenase (NAD+): ABRZ00_04975.
  trans-3-Chloro-2-propene-1-ol <=> trans-3-Chloroallyl aldehyde. trans-3-Chloro-2-propene-1-ol + NAD+ <=> trans-3-Chloroallyl aldehyde + NADH + H+ (R05233, EC 1.1.1.1). Catalysed by S-(hydroxymethyl)glutathione dehydrogenase / alcohol dehydrogenase: ABRZ00_08040.
  trans-3-Chloroallyl aldehyde <=> trans-3-Chloroacrylic acid. trans-3-Chloroallyl aldehyde + H2O <=> trans-3-Chloroacrylic acid + 2 H+ (R05237, EC 1.2.1.3). Catalysed by aldehyde dehydrogenase (NAD+): ABRZ00_04975.
  cis-3-Chloro-2-propene-1-ol <=> cis-3-Chloroallyl aldehyde. cis-3-Chloro-2-propene-1-ol + NAD+ <=> cis-3-Chloroallyl aldehyde + NADH + H+ (R05234, EC 1.1.1.1). Catalysed by S-(hydroxymethyl)glutathione dehydrogenase / alcohol dehydrogenase: ABRZ00_08040.
  cis-3-Chloroallyl aldehyde <=> cis-3-Chloroacrylic acid. cis-3-Chloroallyl aldehyde + H2O <=> cis-3-Chloroacrylic acid + 2 H+ (R05238, EC 1.2.1.3). Catalysed by aldehyde dehydrogenase (NAD+): ABRZ00_04975.
  Benzoylacetyl-CoA <=> Benzoyl-CoA. Benzoylacetyl-CoA + CoA <=> Benzoyl-CoA + Acetyl-CoA (R05506, EC 2.3.1.16). Catalysed by acetyl-CoA acyltransferase: ABRZ00_05190, ABRZ00_05960.
  cis-2-Chloro-4-carboxymethylenebut-2-en-1,4-olide <=> 2-Chloromaleylacetate. cis-2-Chloro-4-carboxymethylenebut-2-en-1,4-olide + H2O <=> 2-Chloromaleylacetate (R05511, EC 3.1.1.45). Catalysed by carboxymethylenebutenolidase: ABRZ00_01535, yghX.
  trans-4-Carboxymethylenebut-2-en-4-olide <=> 2-Maleylacetate. trans-4-Carboxymethylenebut-2-en-4-olide + H2O <=> 2-Maleylacetate (R06838, EC 3.1.1.45). Catalysed by carboxymethylenebutenolidase: ABRZ00_01535, yghX.
  2,5-Dichloro-carboxymethylenebut-2-en-4-olide <=> 2,5-Dichloro-4-oxohex-2-enedioate. 2,5-Dichloro-carboxymethylenebut-2-en-4-olide + H2O <=> 2,5-Dichloro-4-oxohex-2-enedioate (R06835, EC 3.1.1.45). Catalysed by carboxymethylenebutenolidase: ABRZ00_01535, yghX.
  1-Hydroxymethylnaphthalene <=> 1-Naphthaldehyde. 1-Hydroxymethylnaphthalene + NAD+ <=> 1-Naphthaldehyde + NADH + H+ (R06917, EC 1.1.1.1). Catalysed by S-(hydroxymethyl)glutathione dehydrogenase / alcohol dehydrogenase: ABRZ00_08040.
  (2-Naphthyl)methanol <=> 2-Naphthaldehyde. (2-Naphthyl)methanol + NAD+ <=> 2-Naphthaldehyde + NADH + H+ (R06927, EC 1.1.1.1). Catalysed by S-(hydroxymethyl)glutathione dehydrogenase / alcohol dehydrogenase: ABRZ00_08040.
  Trinitrotoluene <=> 4-Hydroxylamino-2,6-dinitrotoluene. Trinitrotoluene + 2 NADPH + 2 H+ <=> 4-Hydroxylamino-2,6-dinitrotoluene + 2 NADP+ + H2O (R08014, EC 1.-.-.-). Catalysed by N-ethylmaleimide reductase: ABRZ00_05205.
  Trinitrotoluene <=> 4-Hydroxylamino-2,6-dinitrotoluene. Trinitrotoluene + 2 NADH + 2 H+ <=> 4-Hydroxylamino-2,6-dinitrotoluene + 2 NAD+ + H2O (R08017, EC 1.-.-.-). Catalysed by N-ethylmaleimide reductase: ABRZ00_05205.
  Trinitrotoluene <=> 2-Hydroxylamino-4,6-dinitrotoluene. Trinitrotoluene + 2 NADH + 2 H+ <=> 2-Hydroxylamino-4,6-dinitrotoluene + 2 NAD+ + H2O (R08042, EC 1.-.-.-). Catalysed by N-ethylmaleimide reductase: ABRZ00_05205.
  5-Fluoromuconolactone <=> 2-Maleylacetate. 5-Fluoromuconolactone + H2O <=> 2-Maleylacetate + Hydrofluoric acid (R08120, EC 3.1.1.45). Catalysed by carboxymethylenebutenolidase: ABRZ00_01535, yghX.
  4-Fluoromuconolactone <=> 2-Maleylacetate. 4-Fluoromuconolactone + H2O <=> 2-Maleylacetate + Hydrofluoric acid (R08121, EC 3.1.1.45). Catalysed by carboxymethylenebutenolidase: ABRZ00_01535, yghX.
  2,3,5-Trichlorodienelactone <=> 2,3,5-Trichloromaleylacetate. 2,3,5-Trichlorodienelactone + H2O <=> 2,3,5-Trichloromaleylacetate (R09136, EC 3.1.1.45). Catalysed by carboxymethylenebutenolidase: ABRZ00_01535, yghX.
  3-Chloro-2-methyldienelactone <=> 3-Chloro-2-methylmaleylacetate. 3-Chloro-2-methyldienelactone + H2O <=> 3-Chloro-2-methylmaleylacetate (R09220, EC 3.1.1.45). Catalysed by carboxymethylenebutenolidase: ABRZ00_01535, yghX.
  2-Chloro-5-methyl-cis-dienelactone <=> 2-Chloro-5-methylmaleylacetate. 2-Chloro-5-methyl-cis-dienelactone + H2O <=> 2-Chloro-5-methylmaleylacetate (R09222, EC 3.1.1.45). Catalysed by carboxymethylenebutenolidase: ABRZ00_01535, yghX.
  3-O-Methylgallate <=> 2-Pyrone-4,6-dicarboxylate. 3-O-Methylgallate + Oxygen <=> 2-Pyrone-4,6-dicarboxylate + Methanol (R04280, EC 1.13.11.8). Catalysed by protocatechuate 4,5-dioxygenase, alpha chain: ligA, ABRZ00_13740; protocatechuate 4,5-dioxygenase, beta chain: ABRZ00_13660, ABRZ00_13735.
  Gallate <=> (1E)-4-Oxobut-1-ene-1,2,4-tricarboxylate. Gallate + Oxygen <=> (1E)-4-Oxobut-1-ene-1,2,4-tricarboxylate (R09565, EC 1.13.11.57, 1.13.11.8). Catalysed by gallate dioxygenase: ABRZ00_01430; protocatechuate 4,5-dioxygenase, alpha chain: ligA, ABRZ00_13740; protocatechuate 4,5-dioxygenase, beta chain: ABRZ00_13660, ABRZ00_13735.
  3-O-Methylgallate <=> 4-Carboxy-2-hydroxy-6-methoxy-6-oxohexa-2,4-dienoate. 3-O-Methylgallate + Oxygen <=> 4-Carboxy-2-hydroxy-6-methoxy-6-oxohexa-2,4-dienoate (R09272, EC 1.13.11.8). Catalysed by protocatechuate 4,5-dioxygenase, alpha chain: ligA, ABRZ00_13740; protocatechuate 4,5-dioxygenase, beta chain: ABRZ00_13660, ABRZ00_13735.
  3,24-Dioxocholest-4-en-26-oyl-CoA <=> 3-Oxochol-4-en-24-oyl-CoA. 3,24-Dioxocholest-4-en-26-oyl-CoA + CoA <=> 3-Oxochol-4-en-24-oyl-CoA + Propanoyl-CoA (R13467, EC 2.3.1.16). Catalysed by acetyl-CoA acyltransferase: ABRZ00_05190, ABRZ00_05960.
  3,22-Dioxochol-4-en-24-oyl-CoA <=> 3-Oxopregnene-20-carboxyl-CoA. 3,22-Dioxochol-4-en-24-oyl-CoA + CoA <=> 3-Oxopregnene-20-carboxyl-CoA + Acetyl-CoA (R13471, EC 2.3.1.16). Catalysed by acetyl-CoA acyltransferase: ABRZ00_05190, ABRZ00_05960.
  3-[(3aS,4S,5R,7aS)-5-Hydroxy-7a-methyl-1-oxooctahydro-1H-inden-4-yl]-3-oxopropanoyl-CoA <=> (3aS,4S,5R,7aS)-5-Hydroxy-7a-methyl-1-oxooctahydro-1H-indene-4-carboxyl-CoA + Acetyl-CoA. 3-[(3aS,4S,5R,7aS)-5-Hydroxy-7a-methyl-1-oxooctahydro-1H-inden-4-yl]-3-oxopropanoyl-CoA + CoA <=> (3aS,4S,5R,7aS)-5-Hydroxy-7a-methyl-1-oxooctahydro-1H-indene-4-carboxyl-CoA + Acetyl-CoA (R13479, EC 2.3.1.16). Catalysed by acetyl-CoA acyltransferase: ABRZ00_05190, ABRZ00_05960.
  9-Carboxy-6-methyl-3,7-dioxononanoyl-CoA <=> 7-Carboxy-4-methyl-5-oxoheptanoyl-CoA. 9-Carboxy-6-methyl-3,7-dioxononanoyl-CoA + CoA <=> 7-Carboxy-4-methyl-5-oxoheptanoyl-CoA + Acetyl-CoA (R13483, EC 2.3.1.16). Catalysed by acetyl-CoA acyltransferase: ABRZ00_05190, ABRZ00_05960.

Name of this pathway: Microbial metabolism in diverse environments - Castellaniella ginsengisoli
KEGG pathway cgin01120

## Modules complete in this genome
  Pentose phosphate pathway, non-oxidative phase, fructose-6P => ribose-5P (M00007)
  Dissimilatory nitrate reduction, nitrate => ammonia (M00530)
  Phosphate acetyltransferase-acetate kinase pathway, acetyl-CoA => acetate (M00579)
  CAM (Crassulacean acid metabolism), dark (M00168)
  Methylcitrate cycle (M00982)
